output_orthofinder_from_IAI1 (PaulineGHG/aucomana): drosopterin and aurodrosopterin biosynthesis
Organism: an organism or community that the file does not name
3 reactions and 3 genes.

reaction | equation | compartment | EC | gene rule | PMID
GTP-CYCLOHYDRO-I-RXN: GTP cyclohydrolase I | GTP + H2O -> H+ + formate + 7,8-dihydroneopterin 3'-triphosphate | cytosol | - | EC042_2386 | -
4.2.3.12-RXN: 6-pyruvoyl tetrahydrobiopterin synthase (PTPS) | 7,8-dihydroneopterin 3'-triphosphate -> (6R)-6-pyruvoyl-5,6,7,8-tetrahydropterin + triphosphate + H+ | cytosol | - | EC042_2960 | -
RXN-15261: dihydropterin deaminase | 7,8-dihydropterin + H2O + H+ -> 7,8-dihydrolumazine + ammonium | cytosol | - | EC042_3095 | -

Genes: EC042_2960, EC042_2386, EC042_3095